AraGEM3 (AsaLap/PlantGEMs): genome-scale metabolic model of Arabidopsis thaliana
File AraGEM3.xml in the GitHub repository AsaLap/PlantGEMs.

The model has 1633 reactions, 1769 metabolites and 1404 genes. Metabolites by compartment: cytosol 1480, plastid 106, peroxisome 58, mitochondrion 54, biomass 47, external 18, vacuole 5, accumulation 1.

Subsystems (reactions, genes):
- Purine metabolism: 101, 146
- Pyrimidine metabolism: 74, 26
- Fatty acid biosynthesis: 72, 22
- Biosynthesis of steroids: 54, 115
- Flavonoid biosynthesis: 47, 18
- Carbon fixation: 44, 71
- Starch and sucrose metabolism: 42, 100
- Fatty acid metabolism: 35, 28
- Reactions with no subsystem: 33, 1
- Glycolysis / Gluconeogenesis: 33, 60
- Pyruvate metabolism: 33, 57
- Valine, leucine and isoleucine degradation: 32, 31
- Glycine, serine and threonine metabolism: 30, 40
- Glutamate metabolism: 29, 31
- Pentose phosphate pathway: 29, 41
- Glycerophospholipid metabolism: 28, 23
- Polyunsaturated fatty acid biosynthesis: 28, 18
- Arginine and proline metabolism: 27, 29
- Porphyrin and chlorophyll metabolism: 25, 24
- Nitrogen metabolism: 23, 34
- Galactose metabolism: 23, 25
- Urea cycle and metabolism of amino groups: 22, 18
- Citrate cycle (TCA cycle): 22, 33
- Methionine metabolism: 21, 27
- N-Glycan biosynthesis: 21, 43
- Aminoacyl-tRNA biosynthesis: 21, 31
- Alanine and aspartate metabolism: 20, 34
- Tryptophan metabolism: 20, 43
- Fructose and mannose metabolism: 20, 54
- Diterpenoid biosynthesis: 20, 11
- Glyoxylate and dicarboxylate metabolism: 19, 25
- Metabolism of xenobiotics by cytochrome P450: 19, 17
- pathway not found: 19, 44
- alpha-Linolenic acid metabolism: 19, 20
- Butanoate metabolism: 18, 33
- Valine, leucine and isoleucine biosynthesis: 18, 29
- Phenylalanine, tyrosine and tryptophan biosynthesis: 18, 33
- Tyrosine metabolism: 18, 24
- Folate biosynthesis: 18, 27
- Stilbene, coumarine and lignin biosynthesis: 18, 157
- Carotenoid biosynthesis - General: 17, 6
- Glutathione metabolism: 16, 33
- One carbon pool by folate: 16, 17
- Brassinosteroid biosynthesis: 16, 6
- Propanoate metabolism: 15, 22
- Histidine metabolism: 15, 24
- Ubiquinone biosynthesis: 15, 73
- Ascorbate and aldarate metabolism: 14, 20
- Lysine degradation: 14, 18
- Lysine biosynthesis: 14, 12
- Glycerolipid metabolism: 14, 36
- Selenoamino acid metabolism: 14, 29
- Phosphatidylinositol signaling system: 13, 24
- Pantothenate and CoA biosynthesis: 12, 7
- Aminosugars metabolism: 12, 14
- Nucleotide sugars metabolism: 12, 20
- Cysteine metabolism: 12, 20
- Inositol phosphate metabolism: 12, 25
- Nicotinate and nicotinamide metabolism: 11, 67
- beta-Alanine metabolism: 11, 15
- Benzoate degradation via CoA ligation: 11, 18
- Reductive carboxylate cycle (CO2 fixation): 11, 26
- Cyanoamino acid metabolism: 11, 21
- Limonene and pinene degradation: 11, 86
- Pentose and glucuronate interconversions: 10, 32
- Riboflavin metabolism: 9, 8
- Terpenoid biosynthesis: 9, 17
- Inositol phosphate metabolism; Phosphatidylinositol signaling system: 9, 18
- Sphingolipid metabolism: 9, 78
- Phenylpropanoid biosynthesis: 9, 73
- Cofactors and Vitamins Pool: 8, 0
- Sulfur metabolism: 8, 7
- Thiamine metabolism: 8, 5
- Phenylalanine metabolism: 7, 81
- Biotin metabolism: 7, 6
- Bile acid biosynthesis: 7, 12
- Glycosphingolipid biosynthesis - neo-lactoseries: 7, 22
- 1- and 2-Methylnaphthalene degradation: 7, 10
- Coumarine and phenylpropanoid biosynthesis (Lignin subunit: 7, 12
- Beta oxidation: 7, 2
- Beta oxidation; Fatty acid metabolism: 7, 2
- Zeatin biosynthesis: 7, 14
- Carbon fixation; Pyruvate metabolism: 6, 14
- Synthesis and degradation of ketone bodies: 6, 6
- Methane metabolism: 6, 80
- Arginine and proline metabolism; Urea cycle and metabolism of amino groups: 6, 3
- Alkaloid biosynthesis II: 6, 21
- Streptomycin biosynthesis: 6, 10
- Lipopolysaccharide biosynthesis: 6, 3
- Peptidoglycan biosynthesis: 6, 5
- Phosphate transporter/Dicarboxylate translocator: 5, 2
- Vitamin B6 metabolism: 5, 5
- Alanine and aspartate metabolism; Carbon fixation; Glutamate metabolism: 5, 6
- Benzoate degradation via hydroxylation: 5, 2
- Fluorene degradation: 5, 74
- Carbon fixation; Glycolysis / Gluconeogenesis: 5, 10
- Androgen and estrogen metabolism: 5, 12
- Arachidonic acid metabolism: 5, 9
- Ether lipid metabolism New!: 5, 10
- Naphthalene and anthracene degradation: 5, 64
- Caffeine metabolism: 5, 2
- Oxigen transport: 4, 0
- Glutamate metabolism; Nitrogen metabolism: 4, 5
- Benzoate degradation via CoA ligation; Butanoate metabolism; Fatty acid metabolism; Lysine degradation; Propanoate metabolism; Pyruvate metabolism; Synthesis and degradation of ketone bodies; Tryptophan metabolism; Valine, leucine and isoleucine degradation: 4, 4
- Carbon fixation; Citrate cycle (TCA cycle); Glyoxylate and dicarboxylate metabolism; Pyruvate metabolism; Reductive carboxylate cycle (CO2 fixation): 4, 9
- Styrene degradation: 4, 4
- Glyoxylate and dicarboxylate metabolism; One carbon pool by folate: 4, 3
- Carbon fixation; Pentose phosphate pathway: 4, 5
- Biosynthesis of steroids; Terpenoid biosynthesis: 4, 4
- gamma-Hexachlorocyclohexane degradation: 4, 74
- Aminophosphonate metabolism: 4, 12
- 1,1,1-Trichloro-2,2-bis(4-chlorophenyl)ethane (DDT) degradation: 4, 6
- Lipoic acid metabolism: 4, 4
- Glycosaminoglycan degradation: 4, 5
- NH3 transport: 3, 2
- Citrate transporter: 3, 1
- Oxaloacetate transporter: 3, 0
- ATP transporter: 3, 1
- Proton transporter: 3, 0
- Glutamate metabolism; Glutathione metabolism: 3, 2
- Citrate cycle (TCA cycle); Reductive carboxylate cycle (CO2 fixation): 3, 7
- Glycine, serine and threonine metabolism; Lysine biosynthesis: 3, 3
- Inositol metabolism: 3, 2
- Alkaloid biosynthesis I: 3, 0
- Glycerolipid metabolism; Glycerophospholipid metabolism: 3, 1
- Pantothenate and CoA biosynthesis; Pyrimidine metabolism; beta-Alanine metabolism: 3, 2
- Galactose metabolism; Glycolysis / Gluconeogenesis; Starch and sucrose metabolism; Streptomycin biosynthesis: 3, 4
- Taurine and hypotaurine metabolism: 3, 1
- Monoterpenoid biosynthesis: 3, 2
- C21-Steroid hormone metabolism: 3, 1
- Alanine and aspartate metabolism; Aminoacyl-tRNA biosynthesis: 3, 5
- Aminoacyl-tRNA biosynthesis; Glycine, serine and threonine metabolism: 3, 4
- Aminoacyl-tRNA biosynthesis; Valine, leucine and isoleucine biosynthesis: 3, 4
- Glycosylphosphatidylinositol(GPI)-anchor biosynthesis: 3, 22
- Glycosphingolipid biosynthesis - globoseries: 3, 4
- Starch and sucrose metabolism; Nucleotide sugars metabolism: 3, 0
- coniferyl alcohol)): 3, 3
- Coumarine and phenylpropanoid biosynthesis (Lignin subunit; coniferyl alcohol)): 3, 3
- Retinol metabolism: 3, 8
- Geraniol degradation: 3, 5
- Fluorobenzoate degradation: 3, 3
- Fatty acid biosynthesis; Polyunsaturated fatty acid biosynthesis: 3, 10
- H2O transport: 2, 1
- Maltose transporter: 2, 1
- Pyruvate transporter: 2, 0
- Malate transporter/Dicarboxylate translocator: 2, 2
- Glutamate transporter: 2, 1
- Serine transporter: 2, 0
- ADP transporter: 2, 0
- AMP transporter: 2, 0
- CoA: 2, 0
- H2O transporter: 2, 0
- Glutamine transporter: 2, 0
- Succinate transporter: 2, 0
- L-Ornithine transporter: 2, 0
- L-Citrulline transporter: 2, 0
- Malate transporter: 2, 2
- Sulfate transporter: 2, 0
- Glycolate transporter: 2, 0
- alpha-ketoglutarate translocator: 2, 1
- Glycerate transport: 2, 0
- (Transmembrane) Ascorbate and aldarate metabolism: 2, 2
- Carbon fixation; Glycolysis / Gluconeogenesis; Purine metabolism; Pyruvate metabolism: 2, 12
- Alanine and aspartate metabolism; Pyruvate metabolism: 2, 14
- Propanoate metabolism; beta-Alanine metabolism: 2, 4
- Arginine and proline metabolism; Glutamate metabolism; Nitrogen metabolism; Urea cycle and metabolism of amino groups: 2, 4
- Galactose metabolism; Nucleotide sugars metabolism: 2, 7
- Citrate cycle (TCA cycle); Glyoxylate and dicarboxylate metabolism: 2, 0
- Purine metabolism; Sulfur metabolism: 2, 3
- Glutamate metabolism; Pyrimidine metabolism: 2, 1
- Cysteine metabolism; Sulfur metabolism: 2, 2
- Glycolysis / Gluconeogenesis; Pyruvate metabolism: 2, 1
- Propanoate metabolism; Pyruvate metabolism: 2, 2
- Aminosugars metabolism; Glutamate metabolism: 2, 1
- Cyanoamino acid metabolism; Glycine, serine and threonine metabolism; Methane metabolism; One carbon pool by folate: 2, 6
- Carbon fixation; Fructose and mannose metabolism; Glycolysis / Gluconeogenesis; Inositol metabolism: 2, 2
- Carbon fixation; Fructose and mannose metabolism; Glycolysis / Gluconeogenesis; Pentose phosphate pathway: 2, 8
- Glutamate metabolism; Purine metabolism: 2, 4
- Alanine and aspartate metabolism; Purine metabolism: 2, 2
- Alanine and aspartate metabolism; Arginine and proline metabolism; Urea cycle and metabolism of amino groups: 2, 2
- Citrate cycle (TCA cycle); Glyoxylate and dicarboxylate metabolism; Reductive carboxylate cycle (CO2 fixation): 2, 3
- Butanoate metabolism; Synthesis and degradation of ketone bodies; Valine, leucine and isoleucine degradation: 2, 2
- Styrene degradation; Tyrosine metabolism: 2, 1
- Phenylalanine, tyrosine and tryptophan biosynthesis (phenylalanine): 2, 0
- Carbon fixation; Pentose and glucuronate interconversions; Pentose phosphate pathway: 2, 3
- Glycerophospholipid metabolism; Phosphatidylinositol signaling system: 2, 4
- Glutathione metabolism; Pentose phosphate pathway: 2, 6
- Glycolysis / Gluconeogenesis; Pentose phosphate pathway: 2, 0
- Glycolysis / Gluconeogenesis; Pentose phosphate pathway; Starch and sucrose metabolism: 2, 2
- Aminoacyl-tRNA biosynthesis; Phenylalanine, tyrosine and tryptophan biosynthesis: 2, 5
- Aminoacyl-tRNA biosynthesis; Arginine and proline metabolism: 2, 1
- Indole and ipecac alkaloid biosynthesis: 2, 6
- Benzoate degradation via hydroxylation; Fluorene degradation: 2, 1
- Fructose and mannose metabolism; Glycolysis / Gluconeogenesis; Pentose phosphate pathway: 2, 2
- Ethylbenzene degradation: 2, 6
- Nitrobenzene degradation: 2, 12
- Glycosphingolipid biosynthesis - ganglioseries: 2, 4
- Glycosphingolipid biosynthesis - lactoseries: 2, 1
- Caprolactam degradation: 2, 7
- Glycolysis: 2, 6
- Gluconeogenesis: 2, 0
- Valine, leucine and isoleucine biosynthesis (""""leucine""""): 2, 2
- Urea cycle and metabolism of amino groups; Glutamate metabolism; Arginine and proline metabolism; Nitrogen metabolism: 2, 1
- Non enzymatic reaction: 2, 1
- Sinapyl alcohol)): 2, 2
- Coumarine and phenylpropanoid biosynthesis (Lignin subunit; Sinapyl alcohol)): 2, 2
- Glucose isomeres: 2, 0
- Oxidative phosphorilation (overall in mitochondria): 2, 0
- Ferredoxin transhydrogenase: 2, 5
- Lysine biosynthesis; Lysine degradation: 2, 1
- Anthocyanin biosynthesis: 2, 1
- Glucose drain: 1, 0
- Sucrose drain: 1, 0
- Cellulose drain: 1, 0
- Starch drain: 1, 0
- Xylose drain (Hemicellulose): 1, 0
- Glutamate drain: 1, 0
- Alanine drain: 1, 0
- Aspartate drain: 1, 0
- Glycine drain: 1, 0
- Serine drain: 1, 0
- Threonine drain: 1, 0
- Mehionine drain: 1, 0
- Cysteine drain: 1, 0
- Valine drain: 1, 0
- Leucine drain: 1, 0
- Isoleucine drain: 1, 0
- Glutamine drain: 1, 0
- Arginine drain: 1, 0
- Proline drain: 1, 0
- Lysine drain: 1, 0
- Histidine drain: 1, 0
- Phenylalanine drain: 1, 0
- Tyrosine drain: 1, 0
- Tryptophan drain: 1, 0
- Asparagine drain: 1, 0
- 4-Coumaryl alcohol drain: 1, 0
- Coniferyl alcohol drain: 1, 0
- Sinapyl alcohol drain: 1, 0
- Fructose drain: 1, 0
- FA biomass drain: 1, 0
- dATP drain: 1, 0
- dGTP drain: 1, 0
- dCTP drain: 1, 0
- dTTP drain: 1, 0
- ATP drain: 1, 0
- GTP drain: 1, 0
- CTP drain: 1, 0
- UTP drain: 1, 0
- Biomass synthesis (Leaf): 1, 0
- CO2 transport: 1, 0
- Nitrate assimilation (NO3): 1, 1
- Glutamate transport: 1, 0
- Glutamine transport: 1, 0
- Aspartate transport: 1, 0
- Alanine transport: 1, 0
- Serine transport: 1, 0
- H2S transport: 1, 0
- Sulfate transporter (SO4)-2: 1, 2
- Glucose transport: 1, 1
- Fructose transport: 1, 0
- photons: 1, 0
- Sucrose exported: 1, 1
- Phosphate transport: 1, 0
- Aspartate transporter: 1, 0
- alpha-ketoglutarate transporters: 1, 1
- Glycine transporter: 1, 0
- CO2 transporter: 1, 0
- Acetate transporter: 1, 0
- ThPP transporter: 1, 0
- Glucose translocator: 1, 0
- CO2 fixation: 1, 0
- phosphoenolpyruvate transporter: 1, 1
- 2-phosphoglycerate transporter: 1, 1
- alpha-D-Glucose 6-phosphate transporter: 1, 4
- Triose phosphate translocator (G3P): 1, 1
- Triose phosphate trasnlocator (glyceroneP): 1, 1
- Triose phosphate translocator (3-phosphoglycerate): 1, 1
- Nitrite transporter: 1, 0
- Fatty accid in plastid: 1, 0
- Nitrate transporter: 1, 1
- Sucrose transporter: 1, 1
- Glycine transport: 1, 0
- Glutamate translocator: 1, 0
- Fatty acid transporter(for beta oxidation): 1, 1
- Isocitrate transporter: 1, 0
- Butanoate metabolism; Glycolysis / Gluconeogenesis; Valine, leucine and isoleucine biosynthesis: 1, 11
- Purine metabolism; Urea cycle and metabolism of amino groups: 1, 0
- Arginine and proline metabolism; Methionine metabolism: 1, 4
- Glutamate metabolism; Nicotinate and nicotinamide metabolism: 1, 1
- Butanoate metabolism; Glutamate metabolism: 1, 5
- Glutathione metabolism; Reductive carboxylate cycle (CO2 fixation): 1, 3
- Nucleotide sugars metabolism; Pentose and glucuronate interconversions; Starch and sucrose metabolism: 1, 4
- Galactose metabolism; Nucleotide sugars metabolism; Pentose and glucuronate interconversions; Starch and sucrose metabolism: 1, 1
- Carbon fixation; Citrate cycle (TCA cycle); Pyruvate metabolism: 1, 2
- Carbon fixation; Pyruvate metabolism; Reductive carboxylate cycle (CO2 fixation): 1, 4
- Alanine and aspartate metabolism; Glycine, serine and threonine metabolism: 1, 1
- Glyoxylate and dicarboxylate metabolism; Pyruvate metabolism: 1, 1
- Alanine and aspartate metabolism; Cyanoamino acid metabolism; Nitrogen metabolism: 1, 0
- Alanine and aspartate metabolism; beta-Alanine metabolism: 1, 0
- Glyoxylate and dicarboxylate metabolism; Methane metabolism: 1, 1
- Cyanoamino acid metabolism; Nitrogen metabolism: 1, 0
- Alanine and aspartate metabolism; Nitrogen metabolism: 1, 3
- Phenylalanine, tyrosine and tryptophan biosynthesis Phenylalanine, tyrosine and tryptophan biosynthesis: 1, 7
- Phenylalanine metabolism; Phenylalanine, tyrosine and tryptophan biosynthesis Phenylalanine, tyrosine and tryptophan biosynthesis; Phenylalanine metabolism: 1, 7
- Alkaloid biosynthesis II; Nitrogen metabolism; Phenylalanine metabolism: 1, 4
- Butanoate metabolism; Glutamate metabolism; Tyrosine metabolism: 1, 0
- Novobiocin biosynthesis: 1, 0
- Alkaloid biosynthesis I; Novobiocin biosynthesis; Phenylalanine, tyrosine and tryptophan biosynthesis; Tyrosine metabolism: 1, 0
- Alkaloid biosynthesis I; Tyrosine metabolism: 1, 0
- Benzoate degradation via hydroxylation; Fluorene degradation; Styrene degradation: 1, 0
- Inositol phosphate metabolism; Streptomycin biosynthesis: 1, 3
- Propanoate metabolism; Valine, leucine and isoleucine degradation: 1, 1
- Pentose phosphate pathway; Purine metabolism: 1, 3
- Valine, leucine and isoleucine biosynthesis; Valine, leucine and isoleucine degradation: 1, 0
- Inositol phosphate metabolism; Phosphatidylinositol signaling system; Streptomycin biosynthesis: 1, 1
- Pyruvate metabolism; Valine, leucine and isoleucine biosynthesis: 1, 4
- Pantothenate and CoA biosynthesis; Valine, leucine and isoleucine biosynthesis; Valine, leucine and isoleucine degradation: 1, 0
- Methane metabolism; One carbon pool by folate: 1, 2
- Alanine and aspartate metabolism; Pyrimidine metabolism: 1, 1
- Arginine and proline metabolism; Methionine metabolism; Urea cycle and metabolism of amino groups: 1, 2
- Glycerophospholipid metabolism; Glycine, serine and threonine metabolism: 1, 1
- One carbon pool by folate; Pyrimidine metabolism: 1, 1
- Glycerolipid metabolism; Glycerophospholipid metabolism; Phosphatidylinositol signaling system: 1, 2
- Phenylalanine metabolism; Stilbene, coumarine and lignin biosynthesis: 1, 1
- Pentose and glucuronate interconversions; Starch and sucrose metabolism: 1, 8
- Pantothenate and CoA biosynthesis; beta-Alanine metabolism: 1, 1
- Lysine degradation; Tryptophan metabolism: 1, 0
- Butanoate metabolism; Fatty acid metabolism; Lysine degradation; Tryptophan metabolism: 1, 4
- Phenylalanine, tyrosine and tryptophan biosynthesis Phenylalanine, tyrosine and tryptophan biosynthesis (phenylalanine): 1, 3
- Aminoacyl-tRNA biosynthesis; Cysteine metabolism: 1, 3
- Aminoacyl-tRNA biosynthesis; Glutamate metabolism: 1, 1
- Aminoacyl-tRNA biosynthesis; Histidine metabolism: 1, 2
- Aminoacyl-tRNA biosynthesis; Lysine biosynthesis: 1, 2
- Aminoacyl-tRNA biosynthesis; Methionine metabolism: 1, 2
- Aminoacyl-tRNA biosynthesis; Tryptophan metabolism: 1, 1
- Indole and ipecac alkaloid biosynthesis; Terpenoid biosynthesis: 1, 2
- Aminoacyl-tRNA biosynthesis; Methionine metabolism; One carbon pool by folate: 1, 1
- Glycine, serine and threonine metabolism; One carbon pool by folate: 1, 1
- N-Glycan biosynthesis; Terpenoid biosynthesis: 1, 7
- Aminoacyl-tRNA biosynthesis; Glutamate metabolism; Porphyrin and chlorophyll metabolism: 1, 0
- Glycerolipid metabolism; Nucleotide sugars metabolism: 1, 1
- Pyrophosphate hydrolysis: 1, 6
- Glycine, serine and threonine metabolism; Methionine metabolism: 1, 0
- Valine, leucine and isoleucine biosynthesis (""""leucine): 1, 0
- Methionine metabolism; One carbon pool by folate: 1, 1
- Glycine, serine and threonine metabolism; Methionine metabolism; Nitrogen metabolism: 1, 0
- Nitrogen metabolism (precursor for arginine): 1, 0
- Non enzymatic reaction; Arginine and proline metabolism: 1, 1
- Phenylalanine, tyrosine and tryptophan biosynthesis (triptophan): 1, 0
- Phenylalanine, tyrosine and tryptophan biosynthesis (tyrosine): 1, 3
- One carbon pool by folate (histidine): 1, 1
- Purine metabolism; One carbon pool by folate (histidine): 1, 1
- Purine metabolism (histidine): 1, 1
- 4comaryl alcohol)): 1, 2
- Coumarine and phenylpropanoid biosynthesis (Lignin subunit; 4comaryl alcohol)): 1, 2
- Sinapyl alcohol)) Phenylpropanoid biosynthesis: 1, 9
- Coumarine and phenylpropanoid biosynthesis (Lignin subunit; Sinapyl alcohol)) Phenylpropanoid biosynthesis; pathway not found: 1, 9
- ATP and NADPH generate from light (overall reaction in chloroplast): 1, 0
- TCA cycle: 1, 4
- Catalase/peroxidase: 1, 3
- Glycine, serine and threonine metabolism, photorespiration: 1, 0
- Glyoxylate and dicarboxylate metabolism, photorespiration: 1, 0
- Glycine, serine and threonine metabolism; Glyoxylate and dicarboxylate metabolism, photorespiration: 1, 0
- Ascorbate and alderate metabolism: 1, 0
- Non enzymatic reaction; Ascorbate and alderate metabolism: 1, 0
- Photorespiration; Glycine, serine and threonine metabolism; Glycerolipid metabolism; Glyoxylate and dicarboxylate metabolism: 1, 0
- Glutamate metabolism;  Nitrogen metabolism: 1, 1
- Ether lipid metabolism: 1, 0
- Glycine, serine and threonine metabolism; Glycerophospholipid metabolism: 1, 0
- Ascorbate and aldarate metabolism; Inositol phosphate metabolism: 1, 4
- Nicotinate and nicotinamide metabolism; Pantothenate and CoA biosynthesis; Riboflavin metabolism; Starch and sucrose metabolism; Purine metabolism: 1, 0
- Pyrimidine metabolism; Purine metabolism: 1, 0
- Phenylpropanoid biosynthesis; pathway not found: 1, 2
- 1,4-Dichlorobenzene degradation: 1, 1